Starch and sucrose metabolism in Globicatella sanguinis
Subsystem of 13076.0 (lanl/friendlyNets), a genome-scale metabolic model of Globicatella sanguinis. It holds 10 reactions and 12 genes.
The model file names no subsystems; reactions are grouped by the subsystem or pathway that their identifiers have in BiGG, VMH, KEGG or MetaCyc, so a group may be only a fragment of its pathway.

1. alpha,alpha-Trehalose-6-phosphate phosphoglucohydrolase, EC 3.2.1.122, 3.2.1.93
   Trehalose 6-phosphate + H2O <-> D-glucose-6-phosphate + D-Glucose  (cytosol)
   Genes: WP_101813719.1

2. Amylomaltase (maltotetraose), EC 2.4.1.25, 2.4.1.8, 3.2.1.20
   Maltose + Maltotetraose <-> D-Glucose + Maltopentaose  (cytosol)
   Genes: WP_101812939.1

3. Maltose:phosphate 1-beta-D-glucosyltransferase, EC 2.4.1.8
   Phosphate + Maltose <-> beta-D-Glucose 1-phosphate + D-Glucose  (cytosol)
   Genes: WP_101812938.1

4. Amylomaltase (maltopentaose), EC 2.4.1.25, 2.4.1.8, 3.2.1.20
   Maltose + Maltopentaose <-> Maltohexaose + D-Glucose  (cytosol)
   Genes: WP_101812939.1

5. Amylomaltase (maltotriose), EC 2.4.1.25, 2.4.1.8, 3.2.1.20
   Amylotriose + Maltose <-> D-Glucose + Maltotetraose  (cytosol)
   Genes: WP_101812939.1

6. Maltodextrin glucosidase (maltotriose), EC 2.4.1.8, 3.2.1.20
   H2O + Amylotriose <-> D-Glucose + Maltose  (cytosol)
   Genes: WP_257876933.1

7. maltose glucohydrolase, EC 3.2.1.20
   H2O + Maltose -> 2 D-Glucose  (cytosol)
   Genes: WP_257876933.1

8. cellobiose glucohydrolase, EC 3.2.1.21, 3.2.1.74
   CELB + H2O -> 2 D-Glucose  (cytosol)
   Genes: WP_257876999.1 or WP_101813154.1 or WP_101814031.1 or WP_101814032.1 or WP_257877000.1

9. sucrose:phosphate alpha-D-glucosyltransferase, EC 2.4.1.7
   Phosphate + Sucrose <-> D-Fructose + Glucose-1-phosphate  (cytosol)
   Genes: WP_066126322.1

10. ATP:alpha-D-glucose-1-phosphate adenylyltransferase, EC 2.7.7.27
   ATP + Glucose-1-phosphate -> ADPglucose + PPi  (cytosol)
   Genes: WP_101813324.1 and WP_101813323.1

Genes: WP_257876933.1, WP_101812939.1, WP_101813324.1, WP_101813323.1, WP_101812938.1, WP_101813719.1, WP_257876999.1, WP_101813154.1, WP_101814031.1, WP_101814032.1, WP_257877000.1, WP_066126322.1